AGORA2 Bacillus cereus G9241: O-glycan degradation
Organism: Bacillus cereus G9241
5 reactions and 2 genes.

1. GD1b synthase (GD1BS)
   CMP-N-acetyl-beta-neuraminate(2-) + ganglioside GM1 <-> CMP + GD1b + H+  (cytosol)
   Genes: AQ16_RS19780

2. GD2 synthase (GD2S)
   N-Acetyl-D-galactosaminyl-1,4-beta-N-acetylneuraminyl-2,3-alpha-D- galactosyl-1,4-beta-D-glucosylceramide + CMP-N-acetyl-beta-neuraminate(2-) <-> CMP + GD2 + H+  (cytosol)
   Genes: AQ16_RS19780

3. GQ1 synthase (GQ1S)
   CMP-N-acetyl-beta-neuraminate(2-) + GT1a <-> CMP + GQ1 + H+  (cytosol)
   Genes: AQ16_RS19780

4. GT1b synthase (GT1BS)
   CMP-N-acetyl-beta-neuraminate(2-) + N-acetylneuraminosyl-D-galactosyl-N-acetyl-D-galactosaminyl-(N-acetylneuraminosyl)-D-galactosyl-D-glucosylceramide dianion <-> CMP + GT1b + H+  (cytosol)
   Genes: AQ16_RS19780

5. Sialidase, Cytosol (Neu2) (NEU23)
   GT1b + H2O -> N-acetylneuraminate + GD1b  (cytosol)
   Genes: AQ16_RS22070